# Microbial metabolism in diverse environments - Anaerobacillus isosaccharinicus (part 1 of 2)
KEGG pathway aia01120
Organism: Anaerobacillus isosaccharinicus (Prokaryotes > Bacteria > Bacilli > Anaerobacillus)
Genes are placed on KEGG's reference pathway by orthology. The organism may not use every step.
Class: Pathway map

[Ectoine biosynthesis, aspartate => ectoine (module M00033, complete in this genome)]
(1) L-Aspartate <=> 4-Phospho-L-aspartate. ATP + L-Aspartate <=> ADP + 4-Phospho-L-aspartate (R00480, EC 2.7.2.4). Catalysed by aspartate kinase: AWH56_014580, dapG (AWH56_017610), AWH56_025770.
(2) 4-Phospho-L-aspartate <=> L-Aspartate 4-semialdehyde. L-Aspartate 4-semialdehyde + Orthophosphate + NADP+ <=> 4-Phospho-L-aspartate + NADPH + H+ (R02291, EC 1.2.1.11). Catalysed by aspartate-semialdehyde dehydrogenase: asd (AWH56_017605).
(3) L-Aspartate 4-semialdehyde <=> L-2,4-Diaminobutanoate. L-Glutamate + L-Aspartate 4-semialdehyde <=> 2-Oxoglutarate + L-2,4-Diaminobutanoate (R06977, EC 2.6.1.76). Catalysed by diaminobutyrate-2-oxoglutarate transaminase: ectB (AWH56_003495).
(4) L-2,4-Diaminobutanoate <=> N(gamma)-Acetyldiaminobutyrate. L-2,4-Diaminobutanoate + Acetyl-CoA <=> N(gamma)-Acetyldiaminobutyrate + CoA (R06978, EC 2.3.1.178). Catalysed by L-2,4-diaminobutyric acid acetyltransferase: ectA (AWH56_003490).
(5) N(gamma)-Acetyldiaminobutyrate <=> Ectoine. N(gamma)-Acetyldiaminobutyrate <=> H2O + Ectoine (R06979, EC 4.2.1.108). Catalysed by L-ectoine synthase: AWH56_003500.

[Pentose phosphate pathway, non-oxidative phase, fructose-6P => ribose-5P (module M00007, complete in this genome)]
(1) D-Fructose 6-phosphate + D-Glyceraldehyde 3-phosphate <=> D-Erythrose 4-phosphate + D-Xylulose 5-phosphate (R01067, EC 2.2.1.1). Catalysed by transketolase: tkt (AWH56_017820).
(2) D-Erythrose 4-phosphate + D-Fructose 6-phosphate <=> Sedoheptulose 7-phosphate + D-Glyceraldehyde 3-phosphate. Sedoheptulose 7-phosphate + D-Glyceraldehyde 3-phosphate <=> D-Erythrose 4-phosphate + D-Fructose 6-phosphate (R08575, EC 2.2.1.2). Catalysed by transaldolase: fsa (AWH56_006425).
(3) Sedoheptulose 7-phosphate + D-Glyceraldehyde 3-phosphate <=> D-Ribose 5-phosphate + D-Xylulose 5-phosphate (R01641, EC 2.2.1.1). Catalysed by transketolase: tkt.
(4) D-Xylulose 5-phosphate <=> D-Ribulose 5-phosphate. D-Ribulose 5-phosphate <=> D-Xylulose 5-phosphate (R01529, EC 5.1.3.1). Catalysed by ribulose-phosphate 3-epimerase: rpe (AWH56_017055).
(5) D-Ribulose 5-phosphate <=> D-Ribose 5-phosphate. D-Ribose 5-phosphate <=> D-Ribulose 5-phosphate (R01056, EC 5.3.1.6). Catalysed by ribose 5-phosphate isomerase B: rpiB (AWH56_006350).

[Formaldehyde assimilation, ribulose monophosphate pathway (module M00345, complete in this genome)]
(1) D-Ribulose 5-phosphate + Formaldehyde <=> D-arabino-Hex-3-ulose 6-phosphate (R05338, EC 4.1.2.43). Catalysed by 3-hexulose-6-phosphate synthase: hxlA (AWH56_012125).
(2) D-arabino-Hex-3-ulose 6-phosphate <=> D-Fructose 6-phosphate (R05339, EC 5.3.1.27). Catalysed by 6-phospho-3-hexuloisomerase: hxlB (AWH56_012130).
(3) D-Fructose 6-phosphate <=> D-Fructose 1,6-bisphosphate. ATP + D-Fructose 6-phosphate <=> ADP + D-Fructose 1,6-bisphosphate (R00756, EC 2.7.1.11). Catalysed by 6-phosphofructokinase 1: pfkA (AWH56_014270), pfkA (AWH56_015330).
(4) D-Fructose 1,6-bisphosphate <=> D-Glyceraldehyde 3-phosphate. D-Fructose 1,6-bisphosphate <=> Glycerone phosphate + D-Glyceraldehyde 3-phosphate (R01068, EC 4.1.2.13). Catalysed by fructose-bisphosphate aldolase, class II: AWH56_006430.

[Assimilatory nitrate reduction, nitrate => ammonia (module M00531, complete in this genome)]
(1) Nitrate <=> Nitrite. Nitrite + Acceptor + H2O <=> Nitrate + Reduced acceptor (R00798, EC 1.7.99.-). Catalysed by assimilatory nitrate reductase catalytic subunit: fdhF (AWH56_015535), fdhF (AWH56_021095); nitrate reductase (cytochrome): napA (AWH56_024350), napA (AWH56_024370); nitrate reductase (cytochrome), electron transfer subunit: AWH56_024345, AWH56_024365.
(2) Nitrite <=> Ammonia. Ammonia + 2 H2O + 6 Oxidized ferredoxin <=> Nitrite + 6 Reduced ferredoxin + 6 H+ (R00790, EC 1.7.7.1). Catalysed by ferredoxin-nitrite reductase: AWH56_020965, AWH56_024045.

[Phosphate acetyltransferase-acetate kinase pathway, acetyl-CoA => acetate (module M00579, complete in this genome)]
(1) Acetyl-CoA <=> Acetyl phosphate. Acetyl-CoA + Orthophosphate <=> CoA + Acetyl phosphate (R00230, EC 2.3.1.8). Catalysed by phosphate acetyltransferase: pta (AWH56_006565).
(2) Acetyl phosphate <=> Acetate. ATP + Acetate <=> ADP + Acetyl phosphate (R00315, EC 2.7.2.1). Catalysed by acetate kinase: AWH56_014135.

[Reductive pentose phosphate cycle (Calvin cycle) (module M00165, partly present)]
(1) CO2 + D-Ribulose 1,5-bisphosphate <=> 3-Phospho-D-glycerate. Reaction R00024. No gene is listed for this step.
(2) 3-Phospho-D-glycerate <=> 3-Phospho-D-glyceroyl phosphate. ATP + 3-Phospho-D-glycerate <=> ADP + 3-Phospho-D-glyceroyl phosphate (R01512, EC 2.7.2.3). Catalysed by phosphoglycerate kinase: AWH56_004645.
(3) 3-Phospho-D-glyceroyl phosphate <=> D-Glyceraldehyde 3-phosphate. D-Glyceraldehyde 3-phosphate + Orthophosphate + NAD+ <=> 3-Phospho-D-glyceroyl phosphate + NADH + H+ (R01061, EC 1.2.1.12, 1.2.1.59). Catalysed by glyceraldehyde 3-phosphate dehydrogenase (phosphorylating): gap (AWH56_004650); glyceraldehyde-3-phosphate dehydrogenase (NAD(P)+) (phosphorylating): AWH56_014365. Alternatively: D-Glyceraldehyde 3-phosphate + Orthophosphate + NADP+ <=> 3-Phospho-D-glyceroyl phosphate + NADPH + H+ (R01063, EC 1.2.1.59). Catalysed by glyceraldehyde-3-phosphate dehydrogenase (NAD(P)+) (phosphorylating): AWH56_014365.
(4) D-Glyceraldehyde 3-phosphate <=> Glycerone phosphate (R01015, EC 5.3.1.1). Catalysed by triosephosphate isomerase (TIM): tpiA (AWH56_004640).
(5) D-Glyceraldehyde 3-phosphate + Glycerone phosphate <=> D-Fructose 1,6-bisphosphate. Reaction R01068 (AWH56_006430), as in step 4 of module M00345.
(6) D-Fructose 1,6-bisphosphate <=> D-Fructose 6-phosphate. D-Fructose 1,6-bisphosphate + H2O <=> D-Fructose 6-phosphate + Orthophosphate (R00762, EC 3.1.3.11). Catalysed by fructose-1,6-bisphosphatase II: glpX (AWH56_006415), glpX (AWH56_010910).
(7) D-Fructose 6-phosphate + D-Glyceraldehyde 3-phosphate <=> D-Erythrose 4-phosphate + D-Xylulose 5-phosphate. Reaction R01067 (tkt), as in step 1 of module M00007.
(8) D-Erythrose 4-phosphate + Glycerone phosphate <=> Sedoheptulose 1,7-bisphosphate. Sedoheptulose 1,7-bisphosphate <=> Glycerone phosphate + D-Erythrose 4-phosphate (R01829, EC 4.1.2.13). Catalysed by fructose-bisphosphate aldolase, class II: AWH56_006430.
(9) From the product of step 7: D-Erythrose 4-phosphate + D-Fructose 6-phosphate <=> Sedoheptulose 7-phosphate + D-Glyceraldehyde 3-phosphate. Reaction R08575 (fsa), as in step 2 of module M00007.
(10) From the product of step 8: Sedoheptulose 1,7-bisphosphate <=> Sedoheptulose 7-phosphate. Reaction R01845. No gene is listed for this step.
(11) Sedoheptulose 7-phosphate + D-Glyceraldehyde 3-phosphate <=> D-Ribose 5-phosphate + D-Xylulose 5-phosphate. Reaction R01641 (tkt), as in step 3 of module M00007.
(12) D-Ribose 5-phosphate <=> D-Ribulose 5-phosphate. Reaction R01056 (rpiB), as in step 5 of module M00007.
(13) From the product of step 11: D-Xylulose 5-phosphate <=> D-Ribulose 5-phosphate. Reaction R01529 (rpe), as in step 4 of module M00007.
(14) D-Ribulose 5-phosphate <=> D-Ribulose 1,5-bisphosphate. Reaction R01523. No gene is listed for this step.

[Pentose phosphate pathway (Pentose phosphate cycle) (module M00004, partly present)]
(1) beta-D-Glucose 6-phosphate <=> D-Glucono-1,5-lactone 6-phosphate. beta-D-Glucose 6-phosphate + NADP+ <=> D-Glucono-1,5-lactone 6-phosphate + NADPH + H+ (R02736, EC 1.1.1.363, 1.1.1.49). Catalysed by glucose-6-phosphate 1-dehydrogenase: zwf (AWH56_017900). Alternatively: beta-D-Glucose 6-phosphate + NAD+ <=> D-Glucono-1,5-lactone 6-phosphate + NADH + H+ (R10907, EC 1.1.1.363). Catalysed by glucose-6-phosphate 1-dehydrogenase: zwf.
(2) D-Glucono-1,5-lactone 6-phosphate <=> 6-Phospho-D-gluconate. Reaction R02035. No gene is listed for this step.
(3) 6-Phospho-D-gluconate <=> D-Ribulose 5-phosphate. 6-Phospho-D-gluconate + NADP+ <=> D-Ribulose 5-phosphate + CO2 + NADPH + H+ (R01528, EC 1.1.1.44). Catalysed by 6-phosphogluconate dehydrogenase: gndA (AWH56_017890). Alternatively: 6-Phospho-D-gluconate + NAD+ <=> D-Ribulose 5-phosphate + CO2 + NADH + H+ (R10221, EC 1.1.1.343). Catalysed by 6-phosphogluconate dehydrogenase: gndA.
(4) D-Ribulose 5-phosphate <=> D-Xylulose 5-phosphate. Reaction R01529 (rpe), as in step 4 of module M00007.
(5) From the product of step 3: D-Ribulose 5-phosphate <=> D-Ribose 5-phosphate. Reaction R01056 (rpiB), as in step 5 of module M00007.
(6) D-Ribose 5-phosphate + D-Xylulose 5-phosphate <=> Sedoheptulose 7-phosphate + D-Glyceraldehyde 3-phosphate. Reaction R01641 (tkt), as in step 3 of module M00007.
(7) Sedoheptulose 7-phosphate + D-Glyceraldehyde 3-phosphate <=> D-Erythrose 4-phosphate + D-Fructose 6-phosphate. Reaction R08575 (fsa), as in step 2 of module M00007.
(8) D-Erythrose 4-phosphate + D-Xylulose 5-phosphate <=> D-Fructose 6-phosphate + D-Glyceraldehyde 3-phosphate. Reaction R01067 (tkt), as in step 1 of module M00007.
(9) D-Fructose 6-phosphate <=> alpha-D-Glucose 6-phosphate. alpha-D-Glucose 6-phosphate <=> D-Fructose 6-phosphate (R13199, EC 5.3.1.9). Catalysed by glucose-6-phosphate isomerase: AWH56_012030.
(10) alpha-D-Glucose 6-phosphate <=> beta-D-Glucose 6-phosphate (R02739, EC 5.3.1.9). Catalysed by glucose-6-phosphate isomerase: AWH56_012030.

[Reductive citrate cycle (Arnon-Buchanan cycle) (module M00173, partly present)]
(1) Acetyl-CoA <=> Pyruvate. 2 Reduced ferredoxin + Acetyl-CoA + CO2 + 2 H+ <=> 2 Oxidized ferredoxin + Pyruvate + CoA (R01196, EC 1.2.7.1, 1.2.7.11). Catalysed by pyruvate ferredoxin oxidoreductase alpha subunit: AWH56_019265; pyruvate ferredoxin oxidoreductase gamma subunit: AWH56_019270; 2-oxoglutarate/2-oxoacid ferredoxin oxidoreductase subunit alpha: AWH56_017715, AWH56_025115; 2-oxoglutarate/2-oxoacid ferredoxin oxidoreductase subunit beta: AWH56_017720, AWH56_025110.
(2) Pyruvate <=> Phosphoenolpyruvate. ATP + Pyruvate + H2O <=> AMP + Phosphoenolpyruvate + Orthophosphate (R00199, EC 2.7.9.2). Catalysed by pyruvate, water dikinase: ppsA (AWH56_024230).
(3) Phosphoenolpyruvate <=> Oxaloacetate. Reaction R00345. No gene is listed for this step.
- Alternative to steps 2-3: Pyruvate <=> Oxaloacetate. ATP + Pyruvate + HCO3- <=> ADP + Orthophosphate + Oxaloacetate (R00344, EC 6.4.1.1). Catalysed by pyruvate carboxylase: pyc (AWH56_016565).
(4) Oxaloacetate <=> (S)-Malate. (S)-Malate + NAD+ <=> Oxaloacetate + NADH + H+ (R00342, EC 1.1.1.37). Catalysed by malate dehydrogenase: mdh (AWH56_014310).
(5) (S)-Malate <=> Fumarate. (S)-Malate <=> Fumarate + H2O (R01082, EC 4.2.1.2). Catalysed by fumarate hydratase, class I: AWH56_010495; fumarate hydratase, class II: fumC (AWH56_024170).
(6) Fumarate <=> Succinate. Quinone + Succinate <=> Hydroquinone + Fumarate (R02164, EC 1.3.5.1). Catalysed by succinate dehydrogenase flavoprotein subunit: sdhA (AWH56_014600); succinate dehydrogenase iron-sulfur subunit: sdhB (AWH56_014605); succinate dehydrogenase cytochrome b subunit: AWH56_014595.
(7) Succinate <=> Succinyl-CoA. ATP + Succinate + CoA <=> ADP + Orthophosphate + Succinyl-CoA (R00405, EC 6.2.1.5). Catalysed by succinyl-CoA synthetase alpha subunit: sucD (AWH56_017235); succinyl-CoA synthetase beta subunit: sucC (AWH56_017230).
(8) Succinyl-CoA <=> 2-Oxoglutarate. 2 Reduced ferredoxin + Succinyl-CoA + CO2 + 2 H+ <=> 2 Oxidized ferredoxin + 2-Oxoglutarate + CoA (R01197, EC 1.2.7.11, 1.2.7.3). Catalysed by 2-oxoglutarate/2-oxoacid ferredoxin oxidoreductase subunit alpha: AWH56_017715, AWH56_025115; 2-oxoglutarate/2-oxoacid ferredoxin oxidoreductase subunit beta: AWH56_017720, AWH56_025110; 2-oxoglutarate ferredoxin oxidoreductase subunit delta: AWH56_025120; 2-oxoglutarate ferredoxin oxidoreductase subunit gamma: AWH56_025105.
(9) 2-Oxoglutarate <=> Isocitrate. Isocitrate + NADP+ <=> 2-Oxoglutarate + CO2 + NADPH + H+ (R00267, EC 1.1.1.42). Catalysed by isocitrate dehydrogenase: icd (AWH56_014305), AWH56_023050.
(10) Isocitrate <=> cis-Aconitate. Isocitrate <=> cis-Aconitate + H2O (R01900, EC 4.2.1.3). Catalysed by aconitate hydratase A / 2-methylisocitrate dehydratase: acnA (AWH56_019015).
(11) cis-Aconitate <=> Citrate. Citrate <=> cis-Aconitate + H2O (R01325, EC 4.2.1.3). Catalysed by aconitate hydratase A / 2-methylisocitrate dehydratase: acnA.
(12) Citrate <=> (3S)-Citryl-CoA. Reaction R01322. No gene is listed for this step.
(13) (3S)-Citryl-CoA <=> Oxaloacetate + Acetyl-CoA. Reaction R00354. No gene is listed for this step.

[Catechol meta-cleavage, catechol => acetyl-CoA / 4-methylcatechol => propanoyl-CoA (module M00569, partly present)]
(1) Catechol <=> 2-Hydroxymuconate semialdehyde. Catechol + Oxygen <=> 2-Hydroxymuconate semialdehyde (R00816, EC 1.13.11.2). Catalysed by catechol 2,3-dioxygenase: AWH56_018080; catechol 2,3-dioxygenase: AWH56_021740, AWH56_022840.
(2) 2-Hydroxymuconate semialdehyde <=> 2-Hydroxymuconate. 2-Hydroxymuconate semialdehyde + NAD+ + H2O <=> 2-Hydroxymuconate + NADH + H+ (R02762, EC 1.2.1.85). Catalysed by aminomuconate-semialdehyde/2-hydroxymuconate-6-semialdehyde dehydrogenase: AWH56_018035.
(3) 2-Hydroxymuconate <=> gamma-Oxalocrotonate (R03966, EC 5.3.2.6). Catalysed by 4-oxalocrotonate tautomerase: AWH56_006535, AWH56_018060, AWH56_023965.
(4) gamma-Oxalocrotonate <=> 2-Hydroxy-2,4-pentadienoate. gamma-Oxalocrotonate <=> 2-Hydroxy-2,4-pentadienoate + CO2 (R02602, EC 4.1.1.77). Catalysed by 2-oxo-3-hexenedioate decarboxylase: AWH56_018055.
(5) 2-Hydroxy-2,4-pentadienoate <=> 4-Hydroxy-2-oxopentanoate. 2-Hydroxy-2,4-pentadienoate + H2O <=> 4-Hydroxy-2-oxopentanoate (R02601, EC 4.2.1.80). Catalysed by 2-keto-4-pentenoate hydratase: AWH56_018040.
(6) 4-Hydroxy-2-oxopentanoate <=> Pyruvate + Acetaldehyde. Acetaldehyde + Pyruvate <=> 4-Hydroxy-2-oxopentanoate (R00750, EC 4.1.3.39). Catalysed by 4-hydroxy 2-oxovalerate aldolase: dmpG (AWH56_018050), AWH56_022475.
(7) Acetaldehyde <=> Acetyl-CoA. Acetaldehyde + CoA + NAD+ <=> Acetyl-CoA + NADH + H+ (R00228, EC 1.2.1.10). Catalysed by acetaldehyde dehydrogenase / alcohol dehydrogenase: adhE (AWH56_010370).
(8) New starting compound: 4-Methylcatechol <=> 2-Hydroxy-5-methyl-cis,cis-muconic semialdehyde. 4-Methylcatechol + Oxygen <=> 2-Hydroxy-5-methyl-cis,cis-muconic semialdehyde (R05295, EC 1.13.11.2). Catalysed by catechol 2,3-dioxygenase: AWH56_018080; catechol 2,3-dioxygenase: AWH56_021740, AWH56_022840.
(9) 2-Hydroxy-5-methyl-cis,cis-muconic semialdehyde <=> 2-Hydroxy-5-methyl-cis,cis-muconate. 2-Hydroxy-5-methyl-cis,cis-muconic semialdehyde + NAD+ + H2O <=> 2-Hydroxy-5-methyl-cis,cis-muconate + NADH + H+ (R05353, EC 1.2.1.85). Catalysed by aminomuconate-semialdehyde/2-hydroxymuconate-6-semialdehyde dehydrogenase: AWH56_018035.
(10) 2-Hydroxy-5-methyl-cis,cis-muconate <=> 2-Oxo-5-methyl-cis-muconate (R05389, EC 5.3.2.6). Catalysed by 4-oxalocrotonate tautomerase: AWH56_006535, AWH56_018060, AWH56_023965.
(11) 2-Oxo-5-methyl-cis-muconate <=> 2-Hydroxy-cis-hex-2,4-dienoate. 2-Oxo-5-methyl-cis-muconate <=> 2-Hydroxy-cis-hex-2,4-dienoate + CO2 (R05374, EC 4.1.1.77). Catalysed by 2-oxo-3-hexenedioate decarboxylase: AWH56_018055.
(12) 2-Hydroxy-cis-hex-2,4-dienoate <=> 4-Hydroxy-2-oxohexanoic acid. Reaction R05864. No gene is listed for this step.
(13) 4-Hydroxy-2-oxohexanoic acid <=> Pyruvate + Propanal. Reaction R05298. No gene is listed for this step.
(14) Propanal <=> Propanoyl-CoA. Reaction R09097. No gene is listed for this step.

[Formaldehyde assimilation, serine pathway (module M00346, partly present)]
(1) Glycine <=> L-Serine. 5,10-Methylenetetrahydrofolate + Glycine + H2O <=> Tetrahydrofolate + L-Serine (R00945, EC 2.1.2.1). Catalysed by glycine hydroxymethyltransferase: glyA (AWH56_006340).
(2) L-Serine <=> Hydroxypyruvate. L-Serine + Glyoxylate <=> Hydroxypyruvate + Glycine (R00588, EC 2.6.1.45). Catalysed by alanine-glyoxylate transaminase / serine-glyoxylate transaminase / serine-pyruvate transaminase: AWH56_024605.
(3) Hydroxypyruvate <=> D-Glycerate. D-Glycerate + NAD+ <=> Hydroxypyruvate + NADH + H+ (R01388, EC 1.1.1.26, 1.1.1.29). Catalysed by glyoxylate reductase: AWH56_010945, AWH56_012400; glycerate dehydrogenase: AWH56_002810, AWH56_016095.
(4) D-Glycerate <=> 2-Phospho-D-glycerate. D-Glycerate + ATP <=> 2-Phospho-D-glycerate + ADP (R08572, EC 2.7.1.165). Catalysed by glycerate 2-kinase: AWH56_002845, AWH56_012335, AWH56_016090, AWH56_024465.
(5) 2-Phospho-D-glycerate <=> Phosphoenolpyruvate. 2-Phospho-D-glycerate <=> Phosphoenolpyruvate + H2O (R00658, EC 4.2.1.11). Catalysed by enolase 1/2/3: eno (AWH56_004630).
(6) Phosphoenolpyruvate <=> Oxaloacetate. Reaction R00345. No gene is listed for this step.
(7) Oxaloacetate <=> (S)-Malate. Reaction R00342 (mdh), as in step 4 of module M00173.
(8) (S)-Malate <=> L-Malyl-CoA. Reaction R01256. No gene is listed for this step.
(9) L-Malyl-CoA <=> Glyoxylate. Reaction R00473. No gene is listed for this step.
(10) Glyoxylate <=> Glycine. Reaction R00588 (AWH56_024605), as in step 2 of module M00346.

[Semi-phosphorylative Entner-Doudoroff pathway, gluconate => glycerate-3P (module M00308, partly present)]
(1) D-Gluconic acid <=> 2-Dehydro-3-deoxy-D-gluconate. Reaction R01538. No gene is listed for this step.
(2) 2-Dehydro-3-deoxy-D-gluconate <=> 2-Dehydro-3-deoxy-6-phospho-D-gluconate. ATP + 2-Dehydro-3-deoxy-D-gluconate <=> ADP + 2-Dehydro-3-deoxy-6-phospho-D-gluconate (R01541, EC 2.7.1.45). Catalysed by 2-dehydro-3-deoxygluconokinase: AWH56_012080, AWH56_013585.
(3) 2-Dehydro-3-deoxy-6-phospho-D-gluconate <=> D-Glyceraldehyde 3-phosphate + Pyruvate (R05605, EC 4.1.2.14). Catalysed by 2-dehydro-3-deoxyphosphogluconate aldolase / (4S)-4-hydroxy-2-oxoglutarate aldolase: AWH56_012110, AWH56_013605.
(4) D-Glyceraldehyde 3-phosphate <=> 3-Phospho-D-glyceroyl phosphate. Reaction R01061 (gap, AWH56_014365), as in step 3 of module M00165. Alternatively: Reaction R01063 (AWH56_014365), as in step 3 of module M00165.
(5) 3-Phospho-D-glyceroyl phosphate <=> 3-Phospho-D-glycerate. Reaction R01512 (AWH56_004645), as in step 2 of module M00165.

[Assimilatory sulfate reduction, sulfate => H2S (module M00176, partly present)]
(1) Sulfate <=> Adenylyl sulfate. ATP + Sulfate <=> Diphosphate + Adenylyl sulfate (R00529, EC 2.7.7.4). Catalysed by sulfate adenylyltransferase: sat (AWH56_013050).
(2) Adenylyl sulfate <=> 3'-Phosphoadenylyl sulfate. ATP + Adenylyl sulfate <=> ADP + 3'-Phosphoadenylyl sulfate (R00509, EC 2.7.1.25). Catalysed by adenylylsulfate kinase: cysC (AWH56_013060).
(3) 3'-Phosphoadenylyl sulfate <=> Sulfite. Thioredoxin + 3'-Phosphoadenylyl sulfate <=> Thioredoxin disulfide + Sulfite + Adenosine 3',5'-bisphosphate (R02021, EC 1.8.4.8). Catalysed by phosphoadenosine phosphosulfate reductase: AWH56_013045.
(4) Sulfite <=> Hydrogen sulfide. Reaction R00858 or R00859. No gene is listed for this step.

[Further reactions]
- Acetyl-CoA <=> Malonyl-CoA. ATP + Acetyl-CoA + HCO3- <=> ADP + Orthophosphate + Malonyl-CoA (R00742, EC 6.4.1.2). Catalysed by acetyl-CoA carboxylase, biotin carboxylase subunit: AWH56_000745, accC (AWH56_015150), accC (AWH56_026100); acetyl-CoA carboxylase carboxyl transferase subunit alpha: accA (AWH56_014265); acetyl-CoA carboxylase carboxyl transferase subunit beta: accD (AWH56_014260); acetyl-CoA carboxylase biotin carboxyl carrier protein: AWH56_000740, accB (AWH56_015160), accB (AWH56_026105).
- Propanoyl-CoA <=> (S)-Methylmalonyl-CoA. ATP + Propanoyl-CoA + HCO3- <=> ADP + Orthophosphate + (S)-Methylmalonyl-CoA (R01859, EC 6.4.1.3). Catalysed by propionyl-CoA carboxylase beta subunit: AWH56_015165.
- (S)-Methylmalonyl-CoA <=> (R)-Methylmalonyl-CoA. (R)-Methylmalonyl-CoA <=> (S)-Methylmalonyl-CoA (R02765, EC 5.1.99.1). Catalysed by methylmalonyl-CoA/ethylmalonyl-CoA epimerase: mce (AWH56_020525), mce (AWH56_025865).
- (R)-Methylmalonyl-CoA <=> Succinyl-CoA (R00833, EC 5.4.99.2). Catalysed by methylmalonyl-CoA mutase: AWH56_015170, scpA (AWH56_015175).
- Crotonoyl-CoA <=> (S)-3-Hydroxybutanoyl-CoA. (S)-3-Hydroxybutanoyl-CoA <=> Crotonoyl-CoA + H2O (R03026, EC 4.2.1.17). Catalysed by enoyl-CoA hydratase: AWH56_014555.
- (S)-3-Hydroxybutanoyl-CoA <=> Acetoacetyl-CoA. (S)-3-Hydroxybutanoyl-CoA + NAD+ <=> Acetoacetyl-CoA + NADH + H+ (R01975, EC 1.1.1.35). Catalysed by 3-hydroxyacyl-CoA dehydrogenase: AWH56_004110.
- Acetoacetyl-CoA <=> Acetyl-CoA. 2 Acetyl-CoA <=> CoA + Acetoacetyl-CoA (R00238, EC 2.3.1.16, 2.3.1.9). Catalysed by acetyl-CoA C-acetyltransferase: AWH56_006475, AWH56_019535; acetyl-CoA acyltransferase: AWH56_004105, AWH56_013350.
- Acetoacetyl-CoA <=> (R)-3-Hydroxybutanoyl-CoA. (R)-3-Hydroxybutanoyl-CoA + NADP+ <=> Acetoacetyl-CoA + NADPH + H+ (R01977, EC 1.1.1.36). Catalysed by acetoacetyl-CoA reductase: AWH56_019470.
- (R)-3-Hydroxybutanoyl-CoA <=> Crotonoyl-CoA. (R)-3-Hydroxybutanoyl-CoA <=> Crotonoyl-CoA + H2O (R03027, EC 4.2.1.55). Catalysed by 3-hydroxybutyryl-CoA dehydratase: AWH56_019445.
- (2S)-Ethylmalonyl-CoA <=> (2R)-Ethylmalonyl-CoA (R09979, EC 5.1.99.1). Catalysed by methylmalonyl-CoA/ethylmalonyl-CoA epimerase: mce.
- Oxaloacetate + Acetyl-CoA <=> Citrate. Citrate + CoA <=> Acetyl-CoA + H2O + Oxaloacetate (R00351, EC 2.3.3.5). Catalysed by 2-methylcitrate synthase: citZ (AWH56_014300).
- Isocitrate <=> Oxalosuccinate. Isocitrate + NADP+ <=> Oxalosuccinate + NADPH + H+ (R01899, EC 1.1.1.42). Catalysed by isocitrate dehydrogenase: icd, AWH56_023050.
- Oxalosuccinate <=> 2-Oxoglutarate. Oxalosuccinate <=> 2-Oxoglutarate + CO2 (R00268, EC 1.1.1.42). Catalysed by isocitrate dehydrogenase: icd, AWH56_023050.
- 2-Oxoglutarate <=> L-Glutamate. L-Glutamate + NADP+ + H2O <=> 2-Oxoglutarate + Ammonia + NADPH + H+ (R00248, EC 1.4.1.13, 1.4.1.4). Catalysed by glutamate dehydrogenase (NADP+): gdhA (AWH56_023555); glutamate synthase (NADPH) large chain: AWH56_003290.
- 5-Aminopentanoate <=> 5-Oxopentanoate. 5-Aminopentanoate + 2-Oxoglutarate <=> 5-Oxopentanoate + L-Glutamate (R02274, EC 2.6.1.48). Catalysed by 4-aminobutyrate aminotransferase / (S)-3-amino-2-methylpropionate transaminase / 5-aminovalerate transaminase: gabT (AWH56_019845).
- (S)-2-Hydroxyglutarate <=> 2-Oxoglutarate. (S)-2-Hydroxyglutarate + Quinone <=> 2-Oxoglutarate + Hydroquinone (R12217, EC 1.1.5.13). Catalysed by (S)-2-hydroxyglutarate dehydrogenase: lhgO (AWH56_012445).
- 2-(1,2-Epoxy-1,2-dihydrophenyl)acetyl-CoA <=> 2-Oxepin-2(3H)-ylideneacetyl-CoA (R09837, EC 5.3.3.18). Catalysed by 2-(1,2-epoxy-1,2-dihydrophenyl)acetyl-CoA isomerase: AWH56_006580.
- 3-Oxo-5,6-dehydrosuberyl-CoA <=> 5-Carboxy-2-pentenoyl-CoA. 3-Oxo-5,6-dehydrosuberyl-CoA + CoA <=> 5-Carboxy-2-pentenoyl-CoA + Acetyl-CoA (R09839, EC 2.3.1.223). Catalysed by 2-(1,2-epoxy-1,2-dihydrophenyl)acetyl-CoA isomerase: AWH56_006580.
- (3S)-3-Hydroxyadipyl-CoA <=> 3-Oxoadipyl-CoA. (3S)-3-Hydroxyadipyl-CoA + NAD+ <=> 3-Oxoadipyl-CoA + NADH + H+ (R06941, EC 1.1.1.157). Catalysed by 3-hydroxybutyryl-CoA dehydrogenase: AWH56_006470.
- 3-Oxoadipyl-CoA <=> Succinyl-CoA. Succinyl-CoA + Acetyl-CoA <=> CoA + 3-Oxoadipyl-CoA (R00829, EC 2.3.1.16). Catalysed by acetyl-CoA acyltransferase: AWH56_004105, AWH56_013350.
- Acetate <=> Acetyl-CoA. ATP + Acetate + CoA <=> AMP + Diphosphate + Acetyl-CoA (R00235, EC 6.2.1.1). Catalysed by acetyl-CoA synthetase: acsA (AWH56_014035), mbcS (AWH56_014095).
- Formate + Tetrahydrofolate <=> 10-Formyltetrahydrofolate. Tetrahydrofolate + Formate + ATP <=> ADP + Orthophosphate + 10-Formyltetrahydrofolate (R00943, EC 6.3.4.3). Catalysed by formate--tetrahydrofolate ligase: AWH56_025100.
- 10-Formyltetrahydrofolate <=> 5,10-Methenyltetrahydrofolate. 5,10-Methenyltetrahydrofolate + H2O <=> 10-Formyltetrahydrofolate + H+ (R01655, EC 3.5.4.9). Catalysed by methylenetetrahydrofolate dehydrogenase (NADP+) / methenyltetrahydrofolate cyclohydrolase: folD (AWH56_026085).
- 5,10-Methenyltetrahydrofolate <=> 5,10-Methylenetetrahydrofolate. 5,10-Methylenetetrahydrofolate + NADP+ <=> 5,10-Methenyltetrahydrofolate + NADPH (R01220, EC 1.5.1.5). Catalysed by methylenetetrahydrofolate dehydrogenase (NADP+) / methenyltetrahydrofolate cyclohydrolase: folD.
- 5,10-Methylenetetrahydrofolate <=> 5-Methyltetrahydrofolate. 5-Methyltetrahydrofolate + NAD+ <=> 5,10-Methylenetetrahydrofolate + NADH + H+ (R07168, EC 1.5.1.54). Catalysed by methionine synthase / methylenetetrahydrofolate reductase (NADH): AWH56_025030.
- (2R)-3-Sulfolactate <=> 3-Sulfopyruvate. (2R)-3-Sulfolactate + NAD+ <=> 3-Sulfopyruvate + NADH + H+ (R07136, EC 1.1.1.37). Catalysed by malate dehydrogenase: mdh.
